BiGGr 562_17358: Nitrogen metabolism
Organism: Escherichia coli (genome 562.17358)
14 reactions and 12 genes.
The model file names no subsystems; reactions are grouped by the subsystem or pathway that their identifiers have in BiGG, VMH, KEGG or MetaCyc, so a group may be only a fragment of its pathway.

- CO2 + H2O <-> hydron + hydrogencarbonate in the cytosol. HCO3 equilibration reaction, encoded by EEFDBINF_00120 or EEFDBINF_00372.
- cyanate + 3 hydron + hydrogencarbonate -> 2 CO2 + ammonium in the cytosol. Cyanate aminohydrolase (EC 4.2.1.104), encoded by EEFDBINF_00373.
- H2O + 2 hydron + (-)-ureidoglycolate -> CO2 + glyoxylate + 2 ammonium in the cytosol. Ureidoglycolate hydrolase (EC 3.5.1.116, 3.5.3.19), encoded by EEFDBINF_00534.
- ATP(4-) + CO2 + ammonium <-> ADP(3-) + carbamoyl phosphate(2-) + 2 hydron in the cytosol. Carbamate kinase (EC 2.7.2.2), encoded by EEFDBINF_00549.
- hydron + NADH(2-) + 2 nitric oxide -> H2O + dinitrogen oxide + NAD(1-) in the cytosol. NADH:flavorubredoxin oxidoreductase (EC 1.7.1.14), encoded by EEFDBINF_03303 and EEFDBINF_03302.
- allantoate + H2O + 2 hydron -> CO2 + ammonium + (S)-2-ureidoglycine zwitterion in the cytosol. Allantoate amidinohydrolase, encoded by EEFDBINF_00544.
- H2O + (S)-2-ureidoglycine zwitterion -> ammonium + (-)-ureidoglycolate in the cytosol. ureidoglycine aminohydrolase, encoded by EEFDBINF_00543.
- 1-(5-hydroxy-2-oxo-2,3-dihydroimidazol-4-yl)urea + H2O -> allantoate + hydron in the cytosol. allantoinase (EC 3.5.2.5), encoded by EEFDBINF_00540.
- NADPH(4-) + 2 nitric oxide + 2 dioxygen -> hydron + NADP(3-) + 2 nitrate in the cytosol. nitric oxide dioxygenase (EC 1.14.12.17), encoded by EEFDBINF_03145.
- NADH(2-) + 2 nitric oxide + 2 dioxygen -> hydron + NAD(1-) + 2 nitrate in the cytosol. nitric oxide dioxygenase (EC 1.14.12.17), encoded by EEFDBINF_03145.
- dopaminium(1+) + H2O + dioxygen -> 3,4-dihydroxyphenylacetaldehyde + hydrogen peroxide + ammonium in the periplasm. 4-(2-Aminoethyl)-1,2-benzenediol:oxygen oxidoreductase(deaminating)(flavin-containing) (EC 1.4.3.21, 1.4.3.4, 1.4.9.2), encoded by EEFDBINF_01679.
- H2O + dioxygen + tyraminium -> (4-hydroxyphenyl)acetaldehyde + hydrogen peroxide + ammonium in the periplasm. Tyramine:oxygen oxidoreductase(deaminating)(flavin-containing) (periplasm) (EC 1.4.3.21, 1.4.3.22, 1.4.3.4), encoded by EEFDBINF_01679.
- H2O + dioxygen + 2-phenylethanaminium -> hydrogen peroxide + ammonium + phenylacetaldehyde in the periplasm. Phenethylamine oxidase (EC 1.4.3.21, 1.4.3.22, 1.4.3.4), encoded by EEFDBINF_01679.
- oxalurate + phosphate -> carbamoyl phosphate(2-) + oxamate in the cytosol. oxamate transcarbamoylase (EC 2.1.3.5), no gene assigned.

Genes: EEFDBINF_00120, EEFDBINF_00372, EEFDBINF_00540, EEFDBINF_00373, EEFDBINF_00534, EEFDBINF_00549, EEFDBINF_03145, EEFDBINF_03303, EEFDBINF_03302, EEFDBINF_01679, EEFDBINF_00544, EEFDBINF_00543